Pyruvate metabolism in Streptococcus agalactiae 2603V R
Subsystem of EMBL GEMs Streptococcus agalactiae 2603V R, a genome-scale metabolic model of Streptococcus agalactiae 2603V R. It holds 9 reactions and 9 genes.
The model file names no subsystems; reactions are grouped by the subsystem or pathway that their identifiers have in BiGG, VMH, KEGG or MetaCyc, so a group may be only a fragment of its pathway.

1. Acetate kinase (ACKr), EC 2.7.2.15
   Acetate + ATP <-> Acetyl phosphate + ADP  (cytosol)
   Genes: NP_687203.1

2. Phosphotransacetylase (PTAr), EC 2.3.1.8
   Acetyl-CoA + Phosphate <-> Acetyl phosphate + CoA  (cytosol)
   Genes: NP_688101.1

3. D-Lactaldehyde NAD+ oxidoreductase (glutathione-formylating) (LALDO)
   Reduced glutathione + D-Lactaldehyde + NAD+ <-> H+ + (R)-S-Lactoylglutathione + NADH  (cytosol)

4. D-lactate dehydrogenase (LDH_D), EC 1.1.1.28
   D-Lactate + NAD+ <-> H+ + NADH + Pyruvate  (cytosol)
   Genes: NP_687710.1

5. Pyruvate formate lyase (PFL), EC 2.3.1.54
   CoA + Pyruvate -> Acetyl-CoA + Formate  (cytosol)
   Genes: NP_688717.1 or (NP_687359.1 and NP_687365.1) or (NP_688396.1 and NP_688717.1)

6. Acetaldehyde dehydrogenase (acetylating) (ACALD), EC 1.2.1.10
   Acetaldehyde + CoA + NAD+ <-> Acetyl-CoA + H+ + NADH  (cytosol)
   Genes: NP_687089.1

7. Succinyl-CoA:acetate CoA transferase (SUCOAACTr), EC 2.8.3.18
   Acetate + Succinyl-CoA <-> Acetyl-CoA + Succinate  (cytosol)

8. Alcohol dehydrogenase  reverse rxn  acetaldehyde   ethanol (ALCD2ir), EC 1.1.1.71
   Acetaldehyde + H+ + NADH -> Ethanol + NAD+  (cytosol)
   Genes: NP_687090.1

9. Alcohol dehydrogenase (ethanol) (ALCD2x), EC 1.1.1.71
   Ethanol + NAD+ <-> Acetaldehyde + H+ + NADH  (cytosol)
   Genes: NP_687090.1

Genes: NP_687089.1, NP_687203.1, NP_687090.1, NP_687710.1, NP_688717.1, NP_687359.1, NP_687365.1, NP_688396.1, NP_688101.1